Phenylobacterium-zucineum (paromita98/RECONSTRUCTION-OF-GENOME-SCALE-METABOLIC-MODEL): taurine biosynthesis II
Organism: Phenylobacterium zucineum
3 reactions and 1 gene.

reaction | equation | compartment | EC | gene rule | PMID
N,N-dimethylaniline,NADPH:oxygen oxidoreductase(N-oxide-forming) | H+ + O2 + NADPH + N,N-Dimethylaniline <=> H2O + NADP + N,N-Dimethylaniline N-oxide | cytosol | 1.14.13.8, 1.13.12.11 | NC_011144_1_835441_834233 | -
N,N,N-trimethylamine,NADPH:oxygen oxidoreductase (N-oxide-forming) | O2 + NADH + (CH3)3N => H2O + NAD + (CH3)3NO | cytosol | 1.14.13.8, 1.13.12.11 | NC_011144_1_835441_834233 | -
tamoxifen,NADPH:oxygen oxidoreductase (N-oxide-forming) | O2 + NADPH + Tamoxifen <=> H2O + NADP + Tamoxifen N-oxide | cytosol | 1.14.13.8, 1.13.12.11 | NC_011144_1_835441_834233 | -